One subsystem of AGORA 1.03 Fusobacterium nucleatum subsp. animalis 3_1_33, a genome-scale metabolic model of Fusobacterium nucleatum subsp. animalis 3_1_33: 17 reactions and 11 genes.

reaction | equation | compartment | EC | gene rule | PMID
aspartate kinase, irreversible | L-aspartate(1-) + ATP → 4-Phospho-L-aspartate + ADP | cytosol | - | - | -
aspartate-semialdehyde dehydrogenase | L-Aspartate 4-semialdehyde + NADP+ + phosphate ⇌ 4-Phospho-L-aspartate + H+ + NADPH | cytosol | 1.2.1.11 | - | -
homoserine dehydrogenase (NADH) | L-homoserine + NAD+ ⇌ L-Aspartate 4-semialdehyde + H+ + NADH | cytosol | - | 469603.3.peg.132 | -
homoserine dehydrogenase (NADPH) | L-homoserine + NADP+ ⇌ L-Aspartate 4-semialdehyde + H+ + NADPH | cytosol | 1.1.1.3 | 469603.3.peg.132 | -
homoserine kinase | ATP + L-homoserine → ADP + H+ + O-phosphonato-L-homoserine(2-) | cytosol | 2.7.1.39 | 469603.3.peg.299 | -
3-Phospho-D-glycerateNAD+ 2-oxidoreductase | 3-Phospho-D-glycerate + NAD+ ⇌ 3-phosphonatooxypyruvate(3-) + H+ + NADH | cytosol | - | 469603.3.peg.490 | -
Phosphoserine Transaminase | 3-phosphonatooxypyruvate(3-) + L-glutamate(1-) → 2-Oxoglutarate + O-Phospho-L-serine | cytosol | 2.6.1.52 | 469603.3.peg.239 | -
Phosphoserine Phosphatase (L-Serine) | H2O + O-Phospho-L-serine → phosphate + L-serine | cytosol | 3.1.3.3 | 469603.3.peg.1398 or 469603.3.peg.543 | -
Glycine Hydroxymethyltransferase, Reversible | L-serine + 5,6,7,8-Tetrahydrofolate ⇌ Glycine + H2O + 5,10-Methylenetetrahydrofolate | cytosol | 2.1.2.1 | - | -
sarcosine oxidase | H2O + O2 + Sarcosine → formaldehyde + Glycine + Hydrogen peroxide | cytosol | 1.5.3.1 | 469603.3.peg.1968 | -
d_Serine deaminase | D-serine → Ammonium + pyruvate | cytosol | 4.3.1.18 | 469603.3.peg.815 | -
Threonine aldolase | L-threonine → acetaldehyde + Glycine | cytosol | - | 469603.3.peg.750 | -
L-threonine dehydrogenase | NAD+ + L-threonine → L-2-amino-3-oxobutanoic acid + H+ + NADH | cytosol | 1.1.1.103 | - | -
L-2-amino-3-oxobutanoate decarboxylation (spontaneous) | L-2-amino-3-oxobutanoic acid + H+ → ammonioacetone + CO2 | cytosol | 1.1.1.381 | - | -
aminopropanol dehydrogenase | ammonioacetone + H+ + NADH → 1-Aminopropan-2-ol + NAD+ | cytosol | - | - | -
L-Threonine Deaminase | L-threonine → 2-Oxobutanoate + Ammonium | cytosol | 4.3.1.19 | 469603.3.peg.1623 and 469603.3.peg.1624 | -
2-Oxobutanoate Dehydrogenase, Cytosolic | 2-Oxobutanoate + CoA + NAD+ → CO2 + NADH + Propanoyl-CoA | cytosol | - | - | -

Subsystem: Glycine, serine, alanine, and threonine metabolism